One subsystem of 971.0 (lanl/friendlyNets), a genome-scale metabolic model of Pseudoselenomonas ruminantium: 16 reactions and 20 genes.
The model file names no subsystems; reactions are grouped by the subsystem or pathway that their identifiers have in BiGG, VMH, KEGG or MetaCyc, so a group may be only a fragment of its pathway.

reaction | equation | compartment | EC | gene rule | PMID
Carbon-dioxide:ammonia ligase (ADP-forming,carbamate-phosphorylating) | H2O + 2 ATP + CO2 + NH3 -> Carbamoylphosphate + 2 ADP + Phosphate + 3 H+ | cytosol | 6.3.4.16, 6.3.4.16- | SFA95870.1 | -
L-Alanine:NAD+ oxidoreductase (deaminating) | H2O + NAD + L-Alanine <-> NADH + NH3 + Pyruvate + H+ | cytosol | 1.4.1.1 | SFA73012.1 | -
L-Alanine:glyoxylate aminotransferase | L-Alanine + Glyoxalate -> Pyruvate + Glycine | cytosol | 2.6.1.44 | - | -
2-(Nomega-L-arginino)succinate arginine-lyase (fumarate-forming) | L-Argininosuccinate <-> L-Arginine + Fumarate | cytosol | 4.3.2.1 | SFA73544.1 | -
L-Aspartate ammonia-lyase | L-Aspartate <-> NH3 + Fumarate | cytosol | 3.5.1.38, 4.3.1.1 | SFB05413.1 | -
L-glutamine:D-fructose-6-phosphate isomerase (deaminating) | L-Glutamine + D-fructose-6-phosphate <-> L-Glutamate + D-Glucosamine phosphate | cytosol | 2.6.1.16 | SFA86133.1 | -
L-Glutamate:ammonia ligase (ADP-forming) | ATP + NH3 + L-Glutamate -> ADP + Phosphate + L-Glutamine + H+ | cytosol | 6.3.1.2 | SFA90470.1 | -
L-Glutamine amidohydrolase | H2O + L-Glutamine -> NH3 + L-Glutamate | cytosol | 3.5.1.2, 3.5.1.38, 6.3.5.4 | SFA75465.1 or SFA73122.1 or SFA73109.1 | -
L-Glutamate:NADP+ oxidoreductase (deaminating) | H2O + NADP + L-Glutamate <-> NADPH + NH3 + 2-Oxoglutarate + H+ | cytosol | 1.4.1.3, 1.4.1.4 | SFA88385.1 or SFB02183.1 or SFB02191.1 | -
L-Aspartate:2-oxoglutarate aminotransferase | 2-Oxoglutarate + L-Aspartate <-> L-Glutamate + Oxaloacetate | cytosol | 2.6.1.1 | SFA73820.1 or SFA90746.1 or SFA86388.1 or SFA68764.1 or SFA73820.1 or SFA68764.1 | -
L-Glutamate:NADP+ oxidoreductase (transaminating) | NADP + 2 L-Glutamate <-> NADPH + 2-Oxoglutarate + L-Glutamine + H+ | cytosol | 1.4.1.13 | SFB02191.1 and SFB02183.1 | -
L-aspartate:L-glutamine amido-ligase (AMP-forming) | H2O + ATP + L-Aspartate + L-Glutamine -> PPi + AMP + L-Glutamate + 2 H+ + L-Asparagine | cytosol | 6.3.5.4 | - | -
L-Asparagine amidohydrolase | L-Asparagine + H2O -> NH3 + L-Aspartate | cytosol | 3.5.1.1, 3.5.1.38 | SFA86106.1 or SFB03397.1 | -
aspartate racemase | L-Aspartate <-> D-Aspartate | cytosol | 5.1.1.13 | SFB02239.1 | -
L-Citrulline:L-aspartate ligase (AMP-forming) | Citrulline + ATP + L-Aspartate -> PPi + AMP + 2 H+ + L-Argininosuccinate | cytosol | 6.3.4.5 | SFA73529.1 | -
L-glutamine:D-fructose-6-phosphate isomerase (deaminating) | 6-O-phosphonato-beta-D-fructofuranose + L-Glutamine -> L-Glutamate + D-Glucosamine phosphate | cytosol | 2.6.1.16 | - | -

Subsystem: Alanine, aspartate and glutamate metabolism